Phenylpropanoid biosynthesis in Proteus mirabilis WGLW6
Subsystem of AGORA2 Proteus mirabilis WGLW6, a genome-scale metabolic model of Proteus mirabilis WGLW6, version 2.01. It holds 4 reactions and 2 genes.
Reactions are grouped by the subsystem they have in other AGORA2 strains.

- Coniferaldehyde + H2O + NADP+ <=> Ferulate + 2 H+ + NADPH in the cytoplasm. Coniferyl aldehyde:NADP oxidoreductase, encoded by WP_004242677.1 or HMPREF1311_RS05240.
- Coniferaldehyde + H2O + NAD+ <=> Ferulate + 2 H+ + NADH in the cytoplasm. Coniferyl aldehyde:NAD oxidoreductase, encoded by HMPREF1311_RS05240 or WP_004242677.1.
- H2O + NADP+ + Sinapaldehyde <=> 2 H+ + NADPH + Sinapate in the cytoplasm. sinapoyl aldehyde:NADP oxidoreductase, encoded by HMPREF1311_RS05240 or WP_004242677.1.
- H2O + NAD+ + Sinapaldehyde <=> 2 H+ + NADH + Sinapate in the cytoplasm. sinapoyl aldehyde:NAD oxidoreductase, encoded by WP_004242677.1 or HMPREF1311_RS05240.

Genes: WP_004242677.1, HMPREF1311_RS05240